SRR9274669.asm1 (Gibbons-Lab/2021_microbiome_course_data): Histidine metabolism
Organism: an organism or community that the file does not name
18 reactions and 18 genes.
The model file names no subsystems; reactions are grouped by the subsystem or pathway that their identifiers have in BiGG, VMH, KEGG or MetaCyc, so a group may be only a fragment of its pathway.

- N-Formyl-L-glutamate + H2O -> Formate + L-Glutamate + H+ in the cytosol. N-Formyl-L-glutamate amidohydrolase (EC 3.5.1.68), no gene assigned. Rhea 12476, 12477; KEGG R00525; MetaNetX MNXR101945.
- L-Glutamate + 3-(Imidazol-4-yl)-2-oxopropyl phosphate -> 2-Oxoglutarate + L-Histidinol phosphate in the cytosol. Histidinol-phosphate transaminase (EC 2.6.1.9), encoded by k141_110_16 or k141_154_4 or k141_193_38 or (k141_193_38 and k141_233_24) or (k141_233_24 and k141_28_23). Rhea 23744, 23745; KEGG R03243; MetaNetX MNXR95852.
- H2O + L-Histidinol phosphate -> L-Histidinol + Phosphate in the cytosol. Histidinol-phosphatase (EC 3.1.3.15), encoded by k141_154_3 or k141_80_2. Rhea 14465, 14466; KEGG R03013; MetaNetX MNXR100642.
- H2O + L-Histidinol + 2 NAD+ -> 3 H+ + L-Histidine + 2 NADH in the cytosol. Histidinol dehydrogenase, cytosol (EC 1.1.1.23), encoded by k141_154_5. Rhea 20641, 20642; KEGG R01158; MetaNetX MNXR100587.
- L-Histidine -> Ammonium + Urocanate in the cytosol. Histidase r (EC 4.3.1.3), encoded by k141_207_14. Rhea 21232, 21233; KEGG R01168; MetaNetX MNXR100639.
- H2O + Urocanate -> 4-Imidazolone-5-propanoate in the cytosol. Urocanase (EC 4.2.1.49), encoded by k141_207_18. Rhea 13101, 13102; KEGG R02914; MetaNetX MNXR105150.
- 4-Imidazolone-5-propanoate + H2O -> N-Formimidoyl-L-glutamate in the cytosol. Imidazolonepropionase (EC 3.5.2.7), encoded by k141_207_16. Rhea 23660, 23661; KEGG R02288; MetaNetX MNXR100896.
- N-Formimidoyl-L-glutamate + 5,6,7,8-Tetrahydrofolate -> 5-Formiminotetrahydrofolate + L-Glutamate in the cytosol. Formimidoyltransferase cyclodeaminase (EC 2.1.2.5, 4.3.1.4), encoded by k141_207_17. Rhea 15097, 15098; KEGG R02287; MetaNetX MNXR100281.
- H2O + L-Histidinol + 2 NAD+ -> 3 H+ + L-Histidine + 2 NADH in the cytosol. Histidinol dehydrogenase (EC 1.1.1.23), encoded by k141_154_5. Rhea 20641, 20642; KEGG R01158; MetaNetX MNXR100587.
- L-Histidinol + NAD+ <-> H+ + L-histidinal + NADH in the cytosol. Histidinol dehydrogenase step (Histidinal forming), encoded by k141_154_5.
- H2O + L-histidinal + NAD+ -> 2 H+ + L-Histidine + NADH in the cytosol. Histidinol dehydrogenase (histidine forming), encoded by k141_154_5.
- ATP + Alpha-D-Ribose 5-phosphate <-> AMP + H+ + 5-Phospho-alpha-D-ribose 1-diphosphate in the cytosol. Phosphoribosylpyrophosphate synthetase (EC 2.7.6.1), encoded by k141_274_13. MetaNetX MNXR103215.
- ATP + 5-Phospho-alpha-D-ribose 1-diphosphate -> Diphosphate + 1-(5-Phosphoribosyl)-ATP in the cytosol. ATP phosphoribosyltransferase (EC 2.4.2.17), encoded by k141_154_6. Rhea 18473, 18474; KEGG R01071; MetaNetX MNXR96132.
- H2O + 1-(5-Phosphoribosyl)-ATP -> H+ + Diphosphate + 1-(5-Phosphoribosyl)-AMP in the cytosol. Phosphoribosyl-ATP pyrophosphatase (EC 3.6.1.31), encoded by k141_154_5 or k141_229_1 or k141_233_21. Rhea 22828, 22829; KEGG R04035; MetaNetX MNXR103155.
- H2O + 1-(5-Phosphoribosyl)-AMP -> 1-(5-Phosphoribosyl)-5-[(5-phosphoribosylamino)methylideneamino]imidazole-4-carboxamide in the cytosol. Phosphoribosyl-AMP cyclohydrolase (EC 3.5.4.19), encoded by k141_154_5 or k141_233_21. Rhea 20049, 20050; KEGG R04037; MetaNetX MNXR103154.
- 1-(5-Phosphoribosyl)-5-[(5-phosphoribosylamino)methylideneamino]imidazole-4-carboxamide <-> 5-[(5-phospho-1-deoxyribulos-1-ylamino)methylideneamino]-1-(5-phosphoribosyl)imidazole-4-carboxamide in the cytosol. 1-(5-phosphoribosyl)-5-[(5-phosphoribosylamino)methylideneamino)imidazole-4-carboxamide isomerase (EC 5.3.1.16), encoded by k141_233_23. Rhea 15469, 15470; KEGG R04640; MetaNetX MNXR103169.
- L-Glutamine + 5-[(5-phospho-1-deoxyribulos-1-ylamino)methylideneamino]-1-(5-phosphoribosyl)imidazole-4-carboxamide -> 5-Amino-1-(5-Phospho-D-ribosyl)imidazole-4-carboxamide + D-erythro-1-(Imidazol-4-yl)glycerol 3-phosphate + L-Glutamate + H+ in the cytosol. Imidazole-glycerol-3-phosphate synthase (EC 2.4.2.-, 4.1.3.-), encoded by k141_233_22 or k141_233_24 or (k141_233_22 and k141_233_24). Rhea 24793, 24794; KEGG R04558; MetaNetX MNXR100811.
- D-erythro-1-(Imidazol-4-yl)glycerol 3-phosphate -> H2O + 3-(Imidazol-4-yl)-2-oxopropyl phosphate in the cytosol. Imidazoleglycerol-phosphate dehydratase (EC 4.2.1.19), encoded by k141_154_3. Rhea 11040, 11041; KEGG R03457; MetaNetX MNXR100813.